GCA_002959915.1 (dienerlab/2026_strain_course): p-cymene degradation to p-cumate
Organism: an organism or community that the file does not name
5 reactions and 1 gene.

- H2O + NAD + Benzaldehyde <-> 2 H+ + NADH + Benzoate in the cytosol. Benzaldehyde:NAD+ oxidoreductase (EC 1.2.1.29), encoded by PPDE01000006_1_64.
- H2O + NAD + Gentisate aldehyde <-> 2 H+ + NADH + Gentisate in the cytosol. Gentisate aldehyde:NAD+ oxidoreductase (EC 1.2.1.29), encoded by PPDE01000006_1_64.
- H2O + NAD + 4-Hydroxyphenylacetaldehyde <-> 2 H+ + NADH + 4-Hydroxyphenylacetate in the cytosol. 4-Hydroxyphenylacetaldehyde:NAD+ oxidoreductase (EC 1.2.1.29), encoded by PPDE01000006_1_64.
- H2O + NAD + Protocatechuatealdehyde <-> 2 H+ + NADH + Homoprotocatechuate in the cytosol. 3,4-Dihydroxyphenylacetaldehyde:NAD+ oxidoreductase (EC 1.2.1.3), encoded by PPDE01000006_1_64.
- H2O + NAD + Cuminaldehyde <-> 2 H+ + NADH + p-Cumate in the cytosol. p-cumic aldehyde:NAD+ oxidoreductase (EC 1.2.1.29), encoded by PPDE01000006_1_64.